One subsystem of AGORA2 Rothia mucilaginosa ATCC 25296, a genome-scale metabolic model of Rothia mucilaginosa ATCC 25296, version 2.01: 5 reactions and 3 genes.

1. acetolactate decarboxylase, EC 4.1.1.5
   (S)-2-Acetolactate + H+ => (R)-Acetoin + CO2  (cytosol)
   Genes: budA

2. acetoin dehydrogenase complex, EC 2.3.1.190
   (R)-Acetoin + CoA + NAD+ <=> Acetaldehyde + Acetyl-CoA + H+ + NADH  (cytosol)

3. R R butanediol dehydrogenase, EC 1.1.1.4
   R R 2 3 Butanediol + NAD+ <=> (R)-Acetoin + H+ + NADH  (cytosol)
   Genes: ROTMU0001_RS07840

4. acyl-CoA dehydrogenase (butanoyl-CoA), EC 1.3.8.1
   crotonoyl-CoA(4-) + H+ + NADH <=> Butanoyl-CoA + NAD+  (cytosol)
   Genes: ROTMU0001_RS02450

5. (S,S)-Butane-2,3-diol:NAD+ oxidoreductase, EC 1.1.1.76
   (S,S)-2,3-Butanediol + NAD+ <=> (S)-Acetoin + H+ + NADH  (cytosol)
   Genes: ROTMU0001_RS07840

Genes: budA, ROTMU0001_RS02450, ROTMU0001_RS07840

Subsystem: Butanoate metabolism